One subsystem of AGORA2 Streptococcus agalactiae LADL 90 503, a genome-scale metabolic model of Streptococcus agalactiae LADL 90 503, version 2.01: 7 reactions and 11 genes.

reaction | equation | compartment | EC | gene rule | PMID
5aizc decarboxylase | 5-amino-1-(5-phospho-D-ribosyl)imidazole-4-carboxylate + H+ => 5-amino-1-(5-phospho-D-ribosyl)imidazole + CO2 | cytosol | 4.1.1.21 | (GBS90503_RS08400 and GBS90503_RS08405) or GBS90503_RS08400 or GBS90503_RS08405 | -
5-Hydroxyisourate amidohydrolase | 5-Hydroxyisourate + H2O <=> 5-Hydroxy-2-oxo-4-ureido-2,5-dihydro-1H-imidazole-5-carboxylate + H+ | cytosol | - | GBS90503_RS03680 or WP_000275470.1 | -
Adenosine Deaminase | Adenosine + H2O + H+ => Inosine + Ammonium | cytosol | 3.5.4.4 | WP_000189639.1 or GBS90503_RS08900 | -
N-Formiminoglycine hydroxylase | N-Formimidoylglycine <=> 4-Imidazolone + H2O + H+ | cytosol | - | GBS90503_RS10020 | -
Guanine Deaminase | Guanine + H2O + H+ => Ammonium + Xanthine | cytosol | 3.5.4.3 | GBS90503_RS08900 or WP_000189639.1 | -
Xanthine hydrolysis | H2O + Xanthine <=> 5-Ureido-4-imidazole carboxylate + H+ | cytosol | - | GBS90503_RS10020 | -
xanthine phosphoribosyltransferase | 5-Phospho-alpha-D-ribose 1-diphosphate + Xanthine => Diphosphate + Xanthosine 5-phosphate | cytosol | 2.4.2.22, 2.4.2.8 | (hpt or GBS90503_RS08510) or (GBS90503_RS10330 or WP_000770388.1) | -

Subsystem: Purine catabolism